Peptidoglycan biosynthesis in Chlamydia psittaci WS/RT/E30
Subsystem of Path2Models BMID000000142409, a genome-scale metabolic model of Chlamydia psittaci WS/RT/E30. It holds 11 reactions and 7 genes.
The model assigns no subsystems; reactions are grouped by the KEGG pathway of their KEGG reaction, so a group may be only a fragment of its pathway. Arrows are two-way because the pipeline did not curate directions.

1. UDP-N-acetylmuramoyl-L-alanyl-D-glutamyl-meso-2,6-diaminoheptanedioate:D-alanyl-D-alanine ligase(ADP-forming) (MNXR5251_i), EC 6.3.2.10, 6.3.2.15
   H(+) + UDP-N-acetylmuramoyl-L-alanyl-D-glutamyl-6-carboxy-L-lysyl-D-alanyl-D-alanine + ADP + phosphate <-> UDP-N-acetylmuramoyl-L-alanyl-D-gamma-glutamyl-meso-2,6-diaminoheptanedioate(4-) + ATP + D-alanyl-D-alanine  (intracellular)
   Genes: B601_0927

2. UDP-N-acetylmuramoyl-L-alanyl-D-glutamyl-L-lysine:alanyl-D-alanine ligase (ADP-forming) (MNXR56012_i), EC 6.3.2.10
   H(+) + ADP + UDP-N-acetyl-alpha-D-muramoyl-L-alanyl-gamma-D-glutamyl-L-lysyl-D-alanyl-D-alanine + phosphate <-> ATP + D-alanyl-D-alanine + UDP-N-acetylmuramoyl-L-alanyl-D-gamma-glutamyl-L-lysine(3-)  (intracellular)
   Genes: B601_0927

3. UDP-N-acetylmuramoyl-L-alanyl-D-glutamate:(L)-meso-2,6-diaminoheptanedioate gamma-ligase (ADP-forming) (MNXR5186_i), EC 6.3.2.13
   H(+) + UDP-N-acetylmuramoyl-L-alanyl-D-gamma-glutamyl-meso-2,6-diaminoheptanedioate(4-) + ADP + phosphate <-> ATP + meso-2,6-diaminopimelic acid dizwitterion + UDP-N-acetylmuramoyl-L-alanyl-D-glutamate(4-)  (intracellular)
   Genes: B601_0409

4. UDP-N-acetylmuramoyl-L-alanine:D-glutamate ligase(ADP-forming) (MNXR5205_i), EC 6.3.2.9
   H(+) + ADP + phosphate + UDP-N-acetylmuramoyl-L-alanyl-D-glutamate(4-) <-> UDP-N-acetylmuramoyl-L-alaninate(3-) + ATP + D-glutamate  (intracellular)
   Genes: B601_0924

5. UDP-N-acetyl-D-glucosamine:N-acetyl-alpha-D-muramyl(oyl-L-Ala-gamma-D-Glu-L-Lys-D-Ala-D-Ala)-diphosphoundecaprenol 4-beta-N-acetylglucosaminlytransferase (MNXR55984_i), EC 2.4.1.227
   H(+) + undecaprenyldiphosphonato-N-acetyl-(N-acetylglucosaminyl)muramoyl-L-alanyl-gamma-D-glutamyl-L-lysyl-D-alanyl-D-alanine + UDP <-> undecaprenyldiphosphonato-N-acetylmuramoyl-L-alanyl-D-gamma-glutamyl-L-lysyl-D-alanyl-D-alanine + UDP-N-acetyl-alpha-D-glucosamine(2-)  (intracellular)
   Genes: B601_0921

6. UDPMurAc(oyl-L-Ala-D-gamma-Glu-L-Lys-D-Ala-D-Ala):undecaprenyl-phosphate phospho-N-acetylmuramoyl-pentapeptide-transferase (MNXR59903_i), EC 2.7.8.13
   undecaprenyldiphosphonato-N-acetylmuramoyl-L-alanyl-D-gamma-glutamyl-L-lysyl-D-alanyl-D-alanine + UMP(2-) <-> UDP-N-acetyl-alpha-D-muramoyl-L-alanyl-gamma-D-glutamyl-L-lysyl-D-alanyl-D-alanine + ditrans,octacis-undecaprenyl phosphate  (intracellular)
   Genes: B601_0925

7. UDP-N-acetylmuramoyl-L-alanyl-gamma-D-glutamyl-meso-2,6-diaminopimeloyl-D-alanyl-D-alanine:undecaprenyl-phosphate phospho-N-acetylmuramoyl-pentapeptide-transferase (MNXR36199_i), EC 2.7.8.13
   UDP-N-acetylmuramoyl-L-alanyl-D-glutamyl-6-carboxy-L-lysyl-D-alanyl-D-alanine + ditrans,octacis-undecaprenyl phosphate <-> N-acetylmuramoyl-L-alanyl-D-glutamyl-meso-2,6-diaminopimelyl-D-alanyl-D-alanine-diphosphoundecaprenol + UMP(2-)  (intracellular)
   Genes: B601_0925

8. UDP-N-acetyl-D-glucosamine:undecaprenyl-diphospho-N-acetylmuramoyl-L-alanyl-gamma-D-glutamyl-meso-2,6-diaminopimeloyl-D-alanyl-D-alanine 4-beta-N-acetylglucosaminlytransferase (MNXR55985_i), EC 2.4.1.227
   H(+) + N-acetylmuramoyl-L-alanyl-D-glutamyl-meso-2,6-diaminopimelyl-D-alanyl-D-alanine-diphosphoundecaprenyl-N-acetylglucosamine + UDP <-> N-acetylmuramoyl-L-alanyl-D-glutamyl-meso-2,6-diaminopimelyl-D-alanyl-D-alanine-diphosphoundecaprenol + UDP-N-acetyl-alpha-D-glucosamine(2-)  (intracellular)
   Genes: B601_0921

9. Phosphoenolpyruvate:UDP-N-acetyl-D-glucosamine 1-carboxyvinyl-transferase (MNXR55980_i), EC 2.5.1.7
   UDP-N-acetyl-alpha-D-glucosamine(2-) + phosphoenolpyruvate <-> UDP-N-acetyl-3-O-(1-carboxylatovinyl)-alpha-D-glucosamine + phosphate  (intracellular)
   Genes: B601_0191

10. UDP-N-acetylmuramate:NADP+ oxidoreductase (MNXR56251_i), EC 1.1.1.158
   H(+) + NADH(2-) + UDP-N-acetyl-3-O-(1-carboxylatovinyl)-alpha-D-glucosamine <-> UDP-N-acetyl-alpha-D-muramate + NAD(+)  (intracellular)
   Genes: B601_0826

11. UDP-N-acetylmuramate:NADP+ oxidoreductase (MNXR55988_i), EC 1.1.1.158
   H(+) + UDP-N-acetyl-3-O-(1-carboxylatovinyl)-alpha-D-glucosamine + NADPH <-> NADP(+) + UDP-N-acetyl-alpha-D-muramate  (intracellular)
   Genes: B601_0826